One subsystem of 225992.5 (emmamglass/ProbioticsAndWomensHealth), a genome-scale metabolic model of Comamonas kerstersii: 3 reactions and 6 genes.
The model file names no subsystems; reactions are grouped by the subsystem or pathway that their identifiers have in BiGG, VMH, KEGG or MetaCyc, so a group may be only a fragment of its pathway.
Identifiers like cke:B5M06_05785 are KEGG genes, often of other species, which seem to stand in for this genome's matching genes.

- Itaconate + ATP + CoA ⇌ Itaconyl-CoA + ADP + Phosphate in the cytosol. Itaconate--CoA ligase (ADP-forming) (EC 6.2.1.5), encoded by cke:B5M06_05785 or cke:B5M06_05790.
- Succinyl-CoA + Itaconate ⇌ Succinate + Itaconyl-CoA in the cytosol. Succinyl-CoA:citramalate CoA-transferase (EC 2.8.3.20, 2.8.3.7), encoded by cke:B5M06_05525 or kma:B9H00_06165 or bgo:BM43_2915.
- S-Citramalate + Succinyl-CoA ⇌ L-Citramalyl-CoA + Succinate in the cytosol. Succinyl-CoA:citramalate CoA-transferase (EC 2.8.3.7), encoded by cke:B5M06_05525 or kma:B9H00_06165 or rca:Rcas_0910 or bgo:BM43_2915.

Genes: cke:B5M06_05785, cke:B5M06_05790, cke:B5M06_05525, kma:B9H00_06165, rca:Rcas_0910, bgo:BM43_2915

Subsystem: C5-Branched dibasic acid metabolism